AGORA2 Salmonella enterica subsp enterica serovar Typhimurium str ST1660 06: Cell wall biosynthesis
Organism: Salmonella enterica subsp enterica serovar Typhimurium str ST1660 06
38 reactions and 39 genes.

reaction | equation | compartment | EC | gene rule | PMID
CDPEAS: R07384 | CMP + 2 H+ + Plasmenylethanolamine <=> 1-Alkenyl-2-acylglycerol + CDP-ethanolamine(1-) | cytosol | - | WP_000964141.1 or AX02_RS04425 | -
ETHAAL: Ethanolamine ammonia-lyase | Ethanolamine => Acetaldehyde + Ammonium | cytosol | 4.3.1.7 | (AX02_RS17110 or WP_000769990.1) or (WP_000372335.1 or AX02_RS17105) or (WP_000423763.1 or AX02_RS10190) | -
ETHAP: Ethanolamine phosphorylase | Ethanolamine + phosphate => (2-Aminoethyl)phosphonate + Hydrogen peroxide | cytosol | 4.99.1.- | AX02_RS22620 or AX02_RS14810 | -
G1PACT: glucosamine-1-phosphate N-acetyltransferase | Acetyl-CoA + D-Glucosamine 1-phosphate => N-Acetyl-D-glucosamine 1-phosphate + CoA + H+ | cytosol | 2.3.1.157 | 1141101.3.3955_5_4.peg | -
GLNSP1: glutamine synthetase (uaaAgld) | ATP + Ammonium + Undecaprenyl-diphospho-N-acetylmuramoyl-(N-acetylglucosamine)-L-alanyl-D-glutamyl-L-lysyl-D-alanyl-D-alanine => ADP + H+ + phosphate + Undecaprenyl-diphospho-N-acetylmuramoyl-(N-acetylglucosamine)-L-alanyl-D-glutaminyl-L-lysyl-D-alanyl-D-alanine | cytosol | 6.3.1.2 | AX02_RS00675 | -
HDG3PACT: Hexadecanoyl(palmitoyl)-glycerol-3-phosphate O-acyltransferase | Glycerol 3-phosphate + fa6coa,Iso-C16:0 CoA Isohexadecanoyl-CoA <=> 1-hexadecanoyl-sn-glycerol 3-phosphate + CoA | cytosol | - | (WP_001272784.1 or AX02_RS01855) or (AX02_RS21170 and AX02_RS09975) | -
PGAMT: phosphoglucosamine mutase | D-Glucosamine 1-phosphate <=> D-Glucosamine 6-phosphate | cytosol | 5.4.2.10 | 1141101.3.3290_3.peg | -
SGAT: Stearoyl-glycerol-3-phosphate O-acyltransferase | Glycerol 3-phosphate + Stearoyl-CoA (n-C18:0CoA) => 1-octadecanoyl-sn-glycerol 3-phosphate + CoA | cytosol | - | (WP_001272784.1 or AX02_RS01855) or (AX02_RS09975 and AX02_RS21170) | -
TDG3PACT: Tetradecanoyl-CoA(myristoyl)-glycerol-3-phosphate O-acyltransferase | Glycerol 3-phosphate + Tetradecanoyl-CoA (n-C14:0CoA) <=> 1-tetradecanoyl-sn-glycerol 3-phosphate + CoA | cytosol | - | (AX02_RS01855 or WP_001272784.1) or (AX02_RS21170 and AX02_RS09975) | -
TDPAGTA: dTDP-4-amino-4,6-dideoxy-D-glucose transaminase | dTDP-4-dehydro-6-deoxy-alpha-D-glucose(2-) + L-glutamate => 2-Oxoglutarate + dTDP-4-amino-4,6-dideoxy-D-galactose | cytosol | 2.6.1.59 | AX02_RS00245 | -
TDPADGAT: dTDP-4-amino-4,6-dideoxy-D-glucose acetyltransferase | Acetyl-CoA + dTDP-4-amino-4,6-dideoxy-D-galactose => CoA + dTDP-4-acetamido-4,6-dideoxy-D-galactose + H+ | cytosol | 2.3.1.210 | AX02_RS00240 | -
TDPDRE: DTDP-4-Dehydrorhamnose 3, 5-Epimerase | dTDP-4-dehydro-6-deoxy-alpha-D-glucose(2-) => dTDP-4-dehydro-6-deoxy-L-mannose(2-) | cytosol | 5.1.3.13 | AX02_RS15175 or WP_000973708.1 | -
TECA5S140: myristoyl-lipoteichoic acid synthesis (n=24), linked, N-acetylglucosamine substituted | Myristoyllipoteichoic acid (n=24), linked, unsubstituted + 24 UDP-N-acetyl-alpha-D-glucosamine(2-) <=> 24 H+ + Myristoyllipoteichoic acid (n=24), linked, N-acetyl-D-glucosamine + 24 UDP | cytosol | 2.7.8.- | AX02_RS00210 | -
TECA5S160: palmitoyl-lipoteichoic acid synthesis (n=24), linked, N-acetylglucosamine substituted | Palmitoyllipoteichoic acid (n=24), linked, unsubstituted + 24 UDP-N-acetyl-alpha-D-glucosamine(2-) <=> 24 H+ + Palmitoyllipoteichoic acid (n=24), linked, N-acetyl-D-glucosamine + 24 UDP | cytosol | 2.7.8.- | AX02_RS00210 | -
TECA5S180: stearoyl-lipoteichoic acid synthesis (n=24), linked, N-acetylglucosamine substituted | Stearoyllipoteichoic acid (n=24), linked, unsubstituted + 24 UDP-N-acetyl-alpha-D-glucosamine(2-) <=> 24 H+ + Stearoyllipoteichoic acid (n=24), linked, N-acetyl-D-glucosamine + 24 UDP | cytosol | 2.7.8.- | AX02_RS00210 | -
TECA5SAI15: anteisopentadecanoyl-lipoteichoic acid synthesis (n=24), linked, N-acetylglucosamine substituted | Anteisopentadecanoyllipoteichoic acid (n=24), linked, unsubstituted + 24 UDP-N-acetyl-alpha-D-glucosamine(2-) <=> Anteisopentadecanoyllipoteichoic acid (n=24), linked, N-acetyl-D-glucosamine + 24 H+ + 24 UDP | cytosol | 2.7.8.- | AX02_RS00210 | -
TECA5SAI17: anteisoheptadecanoyl-lipoteichoic acid synthesis (n=24), linked, N-acetylglucosamine substituted | Anteisoheptadecanoyllipoteichoic acid (n=24), linked, unsubstituted + 24 UDP-N-acetyl-alpha-D-glucosamine(2-) <=> Anteisoheptadecanoyllipoteichoic acid (n=24), linked, N-acetyl-D-glucosamine + 24 H+ + 24 UDP | cytosol | 2.7.8.- | AX02_RS00210 | -
TECA5SI14: isotetradecanoyl-lipoteichoic acid synthesis (n=24), linked, N-acetylglucosamine substituted | Isotetradecanoyllipoteichoic acid (n=24), linked, unsubstituted + 24 UDP-N-acetyl-alpha-D-glucosamine(2-) <=> 24 H+ + Isotetradecanoyllipoteichoic acid (n=24), linked, N-acetyl-D-glucosamine + 24 UDP | cytosol | 2.7.8.- | AX02_RS00210 | -
TECA5SI15: isopentadecanoyl-lipoteichoic acid synthesis (n=24), linked, N-acetylglucosamine substituted | Isopentadecanoyllipoteichoic acid (n=24), linked, unsubstituted + 24 UDP-N-acetyl-alpha-D-glucosamine(2-) <=> 24 H+ + Isopentadecanoyllipoteichoic acid (n=24), linked, N-acetyl-D-glucosamine + 24 UDP | cytosol | 2.7.8.- | AX02_RS00210 | -
TECA5SI16: isohexadecanoyl-lipoteichoic acid synthesis (n=24), linked, N-acetylglucosamine substituted | Isohexadecanoyllipoteichoic acid (n=24), linked, unsubstituted + 24 UDP-N-acetyl-alpha-D-glucosamine(2-) <=> 24 H+ + Isohexadecanoyllipoteichoic acid (n=24), linked, N-acetyl-D-glucosamine + 24 UDP | cytosol | 2.7.8.- | AX02_RS00210 | -
TECA5SI17: isoheptadecanoyl-lipoteichoic acid synthesis (n=24), linked, N-acetylglucosamine substituted | Isoheptadecanoyllipoteichoic acid (n=24), linked, unsubstituted + 24 UDP-N-acetyl-alpha-D-glucosamine(2-) <=> 24 H+ + Isoheptadecanoyllipoteichoic acid (n=24), linked, N-acetyl-D-glucosamine + 24 UDP | cytosol | 2.7.8.- | AX02_RS00210 | -
UAPGR: UDP-N-acetylenolpyruvoylglucosamine reductase | H+ + NADPH + UDP-N-acetyl-3-O-(1-carboxyvinyl)-D-glucosamine => NADP+ + UDP-N-acetylmuramate | cytosol | 1.1.1.158 | AX02_RS01340 or WP_000149795.1 | -
UAMAS: UDP-N-acetylmuramoyl-L-alanine synthetase | L-alanine + ATP + UDP-N-acetylmuramate => ADP + H+ + phosphate + UDP-N-acetylmuramoyl-L-alanine | cytosol | 6.3.2.8 | AX02_RS04445 or (WP_000167222.1 or WP_000919233.1) | -
UAMAGS: UDP-N-acetylmuramoyl-L-alanyl-D-glutamate synthetase | ATP + D-Glutamate + UDP-N-acetylmuramoyl-L-alanine => ADP + H+ + phosphate + UDP-N-acetylmuramoyl-L-alanyl-D-glutamate | cytosol | 6.3.2.9 | AX02_RS04430 | -
AMAGLL: UDP-N-acetylmuramoyl-L-alanyl-D-glutamate:L-lysine ligase | ATP + L-lysine + UDP-N-acetylmuramoyl-L-alanyl-D-glutamate <=> ADP + H+ + phosphate + UDP-N-acetylmuramoyl-L-alanyl-alpha-D-glutamyl-L-lysine | cytosol | - | WP_001520956.1 or AX02_RS20390 | -
UAAGDS: UDP-N-acetylmuramoyl-L-alanyl-D-glutamyl-meso-2,6-diaminopimelate synthetase | meso-2,6-Diaminoheptanedioate + ATP + UDP-N-acetylmuramoyl-L-alanyl-D-glutamate => ADP + H+ + phosphate + UDP-N-acetylmuramoyl-L-alanyl-D-gamma-glutamyl-meso-2,6-diaminopimelate | cytosol | 6.3.2.13 | AX02_RS04415 | -
UGMDDS: UDP-N-acetylmuramoyl-L-alanyl-D-glutamyl-meso-2,6-diaminopimeloyl-D-alanyl-D-alanine synthetase | D-Alanyl-D-alanine + ATP + UDP-N-acetylmuramoyl-L-alanyl-D-gamma-glutamyl-meso-2,6-diaminopimelate => ADP + H+ + phosphate + UDP-N-acetylmuramoyl-L-alanyl-D-glutamyl-meso-2,6-diaminopimeloyl-D-alanyl-D-alanine | cytosol | 6.3.2.15 | - | -
PAPPT3: phospho-N-acetylmuramoyl-pentapeptide-transferase (meso-2,6-diaminopimelate) | Undecaprenyl phosphate + UDP-N-acetylmuramoyl-L-alanyl-D-glutamyl-meso-2,6-diaminopimeloyl-D-alanyl-D-alanine => Undecaprenyl-diphospho-N-acetylmuramoyl-L-alanyl-D-glutamyl-meso-2,6-diaminopimeloyl-D-alanyl-D-alanine + UMP | cytosol | 2.7.8.13 | WP_000964141.1 or AX02_RS04425 | -
UAGPT3: UDP-N-acetylglucosamine-N-acetylmuramyl-(pentapeptide)pyrophosphoryl-undecaprenol N-acetylglucosamine transferase | UDP-N-acetyl-alpha-D-glucosamine(2-) + Undecaprenyl-diphospho-N-acetylmuramoyl-L-alanyl-D-glutamyl-meso-2,6-diaminopimeloyl-D-alanyl-D-alanine => H+ + Undecaprenyl-diphospho-N-acetylmuramoyl-(N-acetylglucosamine)-L-ala-D-glu-meso-2,6-diaminopimeloyl-D-ala-D-ala + UDP | cytosol | 2.4.1.227 | AX02_RS04440 | -
GLNSP3: glutamine synthetase (uaagmda) | ATP + Ammonium + Undecaprenyl-diphospho-N-acetylmuramoyl-(N-acetylglucosamine)-L-ala-D-glu-meso-2,6-diaminopimeloyl-D-ala-D-ala => ADP + H+ + phosphate + Undecaprenyl-diphospho-N-acetylmuramoyl-(N-acetylglucosamine)-L-alanyl-D-glutaminyl-meso-2,6-diaminopimeloyl-D-alanyl-D-alanine | cytosol | 6.3.1.2 | AX02_RS00675 | -
PEPGLY: Peptidoglycan subunit synthesis | Peptidoglycan polymer (n-1 subunits) + H+ + Undecaprenyl-diphospho-N-acetylmuramoyl-(N-acetylglucosamine)-L-ala-D-glu-meso-2,6-diaminopimeloyl-D-ala-D-ala => Peptidoglycan polymer (n subunits) + CO2 + Undecaprenyl diphosphate | cytosol | - | AX02_RS04770 or AX02_RS22710 | -
UDCPDP: undecaprenyl-diphosphatase | H2O + Undecaprenyl diphosphate => H+ + phosphate + Undecaprenyl phosphate | cytosol | 3.6.1.27 | WP_001281933.1 or WP_001738110.1 or AX02_RS21160 | -
ACGAMT: UDP-N-acetylglucosamine:undecaprenylphosphate N-acetylglucosamine -1-phosphate transferase | UDP-N-acetyl-alpha-D-glucosamine(2-) + Undecaprenyl phosphate => UMP + Undecaprenyl diphospho N-acetyl-glucosamine | cytosol | 2.7.8.33 | AX02_RS00210 | -
PAPPT2: phospho-N-acetylmuramoyl-pentapeptide-transferase (gamma-glutamate) | UDP-N-acetylmuramoyl-L-alanyl-gamma-D-glutamyl-L-lysyl-D-alanyl-D-alanine + Undecaprenyl phosphate => Undecaprenyl-diphospho-N-acetylmuramoyl-L-alanyl-gamma-D-glutamyl-L-lysyl-D-alanyl-D-alanine + UMP | cytosol | 2.7.8.13 | WP_000964141.1 or AX02_RS04425 | -
UAGPT2: UDP-N-acetylglucosamine-N-acetylmuramyl-(pentapeptide)pyrophosphoryl-undecaprenol N-acetylglucosamine transferase | Undecaprenyl-diphospho-N-acetylmuramoyl-L-alanyl-gamma-D-glutamyl-L-lysyl-D-alanyl-D-alanine + UDP-N-acetyl-alpha-D-glucosamine(2-) => H+ + Undecaprenyl-diphospho-N-acetylmuramoyl-(N-acetylglucosamine)-L-alanyl-gamma-D-glutamyl-L-lysyl-D-alanyl-D-alanine + UDP | cytosol | 2.4.1.227 | AX02_RS04440 | -
GLNSP2: glutamine synthetase (uaaGgla) | ATP + Ammonium + Undecaprenyl-diphospho-N-acetylmuramoyl-(N-acetylglucosamine)-L-alanyl-gamma-D-glutamyl-L-lysyl-D-alanyl-D-alanine => ADP + H+ + phosphate + Undecaprenyl-diphospho-N-acetylmuramoyl-(N-acetylglucosamine)-L-alanyl-D-isoglutaminyl-L-lysyl-D-alanyl-D-alanine | cytosol | 6.3.1.2 | AX02_RS00675 | -
UDCPDPS: Undecaprenyl diphosphate synthase | Farnesyl diphosphate + 8 Isopentenyl diphosphate => 8 Diphosphate + Undecaprenyl diphosphate | cytosol | 2.5.1.31 | AX02_RS04950 | -
URFGTT | 2-Octaprenyl-6-methoxy-1,4-benzoquinone + S-Adenosyl-L-methionine => 2-Octaprenyl-3-methyl-6-methoxy-1,4-benzoquinone + S-Adenosyl-L-homocysteine + H+ | cytosol | 2.1.1.- | 1141101.3.4053_13.peg | -

Genes: AX02_RS00210, WP_001520956.1, AX02_RS20390, WP_000964141.1, AX02_RS04425, AX02_RS17110, WP_000769990.1, WP_000372335.1, AX02_RS17105, WP_000423763.1, AX02_RS10190, AX02_RS22620, AX02_RS14810, 1141101.3.3955_5_4.peg, AX02_RS00675, WP_001272784.1, AX02_RS01855, AX02_RS21170, AX02_RS09975, AX02_RS04770, AX02_RS22710, 1141101.3.3290_3.peg, AX02_RS00240, AX02_RS00245, AX02_RS15175, WP_000973708.1, AX02_RS04415, AX02_RS04440, AX02_RS04430, AX02_RS04445, WP_000167222.1, WP_000919233.1, AX02_RS01340, WP_000149795.1, WP_001281933.1, WP_001738110.1, AX02_RS21160, AX02_RS04950, 1141101.3.4053_13.peg